Path2Models BMID000000141910: Retinol metabolism
Organism: Streptococcus mutans serotype c (strain NN2025)
2 reactions and 2 genes.
The model assigns no subsystems; reactions are grouped by the KEGG pathway of their KEGG reaction, so a group may be only a fragment of its pathway. Arrows are two-way because the pipeline did not curate directions.

1. retinol:NAD+ oxidoreductase, EC 1.1.1.1, 1.1.1.105
   H(+) + NADH(2-) + retinal <-> all-trans-retinol + NAD(+)  (intracellular)
   Genes: SmuNN2025_0109 or SmuNN2025_0275

2. retinol: NADP+ oxidoreductase, EC 1.1.1.-, 1.1.1.105, 1.1.1.300
   H(+) + retinal + NADPH <-> all-trans-retinol + NADP(+)  (intracellular)
   Genes: SmuNN2025_0109 or SmuNN2025_0275